# Glycerophospholipid metabolism - Bacillus cereus ATCC 14579
KEGG pathway bce00564
Organism: Bacillus cereus ATCC 14579 (Prokaryotes > Bacteria > Bacilli > Bacillus)
Genes are placed on KEGG's reference pathway by orthology. The organism may not use every step.
Class: Metabolism > Lipid metabolism

[Reactions]
1,2-Diacyl-sn-glycerol => Phosphatidate. ATP + 1,2-Diacyl-sn-glycerol <=> ADP + Phosphatidate (R02240, EC 2.7.1.107). Catalysed by diacylglycerol kinase (ATP): BC0353.
Phosphatidylcholine => Choline phosphate + 1,2-Diacyl-sn-glycerol. Phosphatidylcholine + H2O <=> 1,2-Diacyl-sn-glycerol + Choline phosphate (R01312, EC 3.1.4.3). Catalysed by phospholipase C: BC0670.
sn-Glycerol 3-phosphate <=> Glycerone phosphate. sn-Glycerol 3-phosphate + NAD+ <=> Glycerone phosphate + NADH + H+ (R00842, EC 1.1.1.94). Catalysed by glycerol-3-phosphate dehydrogenase (NAD(P)+): BC1505.
1-Acyl-sn-glycerol 3-phosphate => Phosphatidate. Phosphatidate + CoA <=> 1-Acyl-sn-glycerol 3-phosphate + Acyl-CoA (R02241, EC 2.3.1.51). Catalysed by 1-acyl-sn-glycerol-3-phosphate acyltransferase: BC0228, BC2195.
sn-Glycerol 3-phosphate <=> Glycerone phosphate. sn-Glycerol 3-phosphate + NADP+ <=> Glycerone phosphate + NADPH + H+ (R00844, EC 1.1.1.94). Catalysed by glycerol-3-phosphate dehydrogenase (NAD(P)+): BC1505.
sn-Glycerol 3-phosphate <=> Glycerone phosphate. sn-Glycerol 3-phosphate + FAD <=> Glycerone phosphate + FADH2 (R00848, EC 1.1.5.3). Catalysed by glycerol-3-phosphate dehydrogenase: BC1036.
sn-Glycerol 3-phosphate => 1-Acyl-sn-glycerol 3-phosphate. Acyl phosphate + sn-Glycerol 3-phosphate <=> 1-Acyl-sn-glycerol 3-phosphate + Orthophosphate (R12241, EC 2.3.1.275). Catalysed by acyl phosphate:glycerol-3-phosphate acyltransferase: BC3604.
Phosphatidylethanolamine => Ethanolamine phosphate + 1,2-Diacyl-sn-glycerol. Phosphatidylethanolamine + H2O <=> 1,2-Diacyl-sn-glycerol + Ethanolamine phosphate (R02052, EC 3.1.4.3). Catalysed by phospholipase C: BC0670.
Phosphatidylglycerol => 1,2-Diacyl-sn-glycerol + 1,2-Diacyl-sn-glycerol. Phosphatidylglycerol + H2O <=> 1,2-Diacyl-sn-glycerol + sn-Glycerol 3-phosphate (R02027, EC 3.1.4.3). Catalysed by phospholipase C: BC0670.

[Modules complete in this genome]
Phosphatidylethanolamine (PE) biosynthesis, PA => PS => PE (M00093)
